One subsystem of AGORA2 Streptococcus pneumoniae 8190 05, a genome-scale metabolic model of Streptococcus pneumoniae 8190 05, version 2.01: 8 reactions and 7 genes.

reaction | equation | compartment | EC | gene rule | PMID
4-hydroxy-tetrahydrodipicolinate synthase | L-Aspartate 4-semialdehyde + Pyruvate <-> 4-hydroxy-tetrahydrodipicolinate + H2O + H+ | cytosol | - | 760867.3.992.peg | -
4-hydroxy-tetrahydrodipicolinate reductase | 4-hydroxy-tetrahydrodipicolinate + H+ + NADH <-> H2O + NAD+ + 2,3,4,5-Tetrahydrodipicolinate | cytosol | - | 760867.3.1450.peg | -
L,L-diaminopimelate aminotransferase (irreversible) | L-glutamate + H2O + H+ + 2,3,4,5-Tetrahydrodipicolinate -> LL-2,6-Diaminoheptanedioate + 2-Oxoglutarate | cytosol | - | 760867.3.2003.peg | -
Acetyl-L,L-diaminopimelate aminotransferase | 2-Oxoglutarate + N6-Acetyl-LL-2,6-diaminoheptanedioate <-> N Acetyl L 2 amino 6 oxopimelate + L-glutamate | cytosol | 2.6.1.- | 760867.3.2002.peg | -
2,3,4,5-Tetrahydrodipicolinate conversion to L-2-Amino-6-oxopimelate (spontaneous) | H2O + H+ + 2,3,4,5-Tetrahydrodipicolinate -> L-2-Amino-6-oxopimelate | cytosol | - | - | -
N-acetyl-L,L-diaminopimelate deacetylase irreversible | H2O + N6-Acetyl-LL-2,6-diaminoheptanedioate -> LL-2,6-Diaminoheptanedioate + Acetate | cytosol | - | CN32_RS13085 | -
diaminopimelate decarboxylase | meso-2,6-Diaminoheptanedioate + H+ -> CO2 + L-lysine | cytosol | 4.1.1.20 | CN32_RS12400 | -
lysine decarboxylase | H+ + L-lysine -> 1,5-Diaminopentane + CO2 | cytosol | 4.1.1.18 | CN32_RS07525 | -

Subsystem: Lysine metabolism